One subsystem of AGORA2 Escherichia coli P0299438 10, a genome-scale metabolic model of Escherichia coli P0299438 10, version 2.01: 24 reactions and 20 genes.

1. 4-amino-4-deoxychorismate synthase, EC 2.6.1.85
   chorismate + L-glutamine => 4-amino-4-deoxychorismate + L-glutamate  (cytosol)
   Genes: 1116045.3.2005_22.peg or 1116045.3.3689_21.peg

2. 4-aminobenzoate synthase, EC 4.1.3.38
   4-amino-4-deoxychorismate => 4-Aminobenzoate + H+ + Pyruvate  (cytosol)
   Genes: 1116045.3.1223.peg

3. dihydropteroate synthase, EC 2.5.1.15
   2-Amino-4-hydroxy-6-hydroxymethyl-7,8-dihydropteridine + 4-Aminobenzoate => Dihydropteroate + H2O  (cytosol)
   Genes: ECP029943810_RS17510

4. dihydrofolate synthase, EC 6.3.2.12
   ATP + Dihydropteroate + L-glutamate => ADP + 7,8-Dihydrofolate + H+ + phosphate  (cytosol)
   Genes: 1116045.3.2594_11_19.peg

5. dihydrofolate reductase, EC 1.5.1.3
   7,8-Dihydrofolate + NADP+ <=> Folate + NADPH  (cytosol)
   Genes: ECP029943810_RS09020 or (ECP029943810_RS20570 or ECP029943810_RS00180)

6. Dihydrofolate Reductase, EC 1.5.1.3
   7,8-Dihydrofolate + H+ + NADPH <=> NADP+ + 5,6,7,8-Tetrahydrofolate  (cytosol)
   Genes: 1116045.3.33_12.peg

7. TetrahydrofolateL-glutamate gamma-ligase (ADP-forming), EC 6.3.2.17
   ATP + L-glutamate + 5,6,7,8-Tetrahydrofolate => ADP + H+ + phosphate + Tetrahydrofolyl-[Glu](2)  (cytosol)
   Genes: 1116045.3.2594_11_19.peg

8. dihydropteroate synthase, EC 2.5.1.15
   2-Amino-4-hydroxy-6-hydroxymethyl-7,8-dihydropteridine diphosphate + 4-Aminobenzoate => Dihydropteroate + Diphosphate  (cytosol)
   Genes: 1116045.3.3498.peg

9. Folylpolyglutamate Synthetase (10Fthf), EC 6.3.2.17
   10-Formyltetrahydrofolate + ATP + 4 L-glutamate => 10-formyltetrahydrofolate-[Glu](5) + ADP + 3 H2O + H+ + phosphate  (cytosol)
   Genes: ECP029943810_RS13060 and ECP029943810_RS13060

10. alkaline phosphatase (Dihydroneopterin), EC 3.1.3.1
   7,8-dihydroneopterin 3-triphosphate(4-) + 3 H2O => Dihydroneopterin + 2 H+ + 3 phosphate  (cytosol)
   Genes: ECP029943810_RS02035

11. dihydroneopterin aldolase, EC 4.1.2.25
   Dihydroneopterin => 2-Amino-4-hydroxy-6-hydroxymethyl-7,8-dihydropteridine + glycolaldehyde  (cytosol)
   Genes: 1116045.3.3373_7.peg

12. 2-amino-4-hydroxy-6-hydroxymethyldihydropteridine diphosphokinase, EC 2.7.6.3
   2-Amino-4-hydroxy-6-hydroxymethyl-7,8-dihydropteridine + ATP => 2-Amino-4-hydroxy-6-hydroxymethyl-7,8-dihydropteridine diphosphate + AMP + H+  (cytosol)
   Genes: 1116045.3.124.peg

13. Meso-diaminopimelate D-dehydrogenase, EC 1.4.1.16
   meso-2,6-Diaminoheptanedioate + H2O + NADP+ <=> H+ + L-2-Amino-6-oxopimelate + NADPH + Ammonium  (cytosol)
   Genes: 1116045.3.3123.peg

14. Dihydroneopterin triphosphate pyrophosphatase, EC 3.6.1.-
   7,8-dihydroneopterin 3-triphosphate(4-) + H2O => Dihydroneopterin monophosphate + H+ + Diphosphate  (cytosol)

15. Dihydroneopterin monophosphate dephosphorylase, EC 3.6.1.-
   Dihydroneopterin monophosphate + H2O => Dihydroneopterin + phosphate  (cytosol)

16. 5-Formethyltetrahydrofolate Cyclo-Ligase, EC 6.3.3.2
   5-formyltetrahydrofolate(2-) + ATP => ADP + 5,10-Methenyltetrahydrofolate + phosphate  (cytosol)
   Genes: ECP029943810_RS16100

17. Methenyltetrahydrofolate Cyclohydrolase, EC 3.5.4.9
   H2O + 5,10-Methenyltetrahydrofolate <=> 10-Formyltetrahydrofolate + H+  (cytosol)
   Genes: ECP029943810_RS02770 and ECP029943810_RS02770

18. formyltetrahydrofolate deformylase, EC 3.5.1.10
   10-Formyltetrahydrofolate + H2O => Formate + H+ + 5,6,7,8-Tetrahydrofolate  (cytosol)
   Genes: ECP029943810_RS06810

19. Methylenetetrahydrofolate Dehydrogenase (NADP), EC 1.5.1.5
   5,10-Methylenetetrahydrofolate + NADP+ <=> 5,10-Methenyltetrahydrofolate + NADPH  (cytosol)
   Genes: ECP029943810_RS02770 and ECP029943810_RS02770

20. methylenetetrahydrofolate reductase NADPH2, EC 1.5.1.20
   5-Methyltetrahydrofolate + NADP+ <=> 2 H+ + 5,10-Methylenetetrahydrofolate + NADPH  (cytosol)
   Genes: ECP029943810_RS21770

21. GTP 7, 8-8, 9-Dihydrolase, EC 3.5.4.16
   GTP + H2O => Formamidopyrimidine nucleoside triphosphate  (cytosol)
   Genes: ECP029943810_RS12230

22. Formamidopyrimidine Nucleoside Triphosphate 7, 8-8, 9-Dihydrolase, EC 3.5.4.16
   Formamidopyrimidine nucleoside triphosphate + H2O => 2,5-Diaminopyrimidine nucleoside triphosphate + Formate + H+  (cytosol)
   Genes: ECP029943810_RS12230

23. GTP 7, 8-8, 9-Dihydrolase, EC 3.5.4.16
   2,5-Diaminopyrimidine nucleoside triphosphate => 2,5-Diamino-6-(5-triphosphoryl-3,4-trihydroxy-2-oxopentyl)- amino-4-oxopyrimidine  (cytosol)
   Genes: ECP029943810_RS12230

24. 2-Amino-4-Hydroxy-6- (Erythro-1, 2, 3-Trihydroxypropyl) Dihydropteridine Triphosphate 7, 8-8, 9-Dihydrolase, EC 3.5.4.16
   7,8-dihydroneopterin 3-triphosphate(4-) + H2O => 2,5-Diamino-6-(5-triphosphoryl-3,4-trihydroxy-2-oxopentyl)- amino-4-oxopyrimidine  (cytosol)
   Genes: ECP029943810_RS12230

Genes: 1116045.3.1223.peg, 1116045.3.2005_22.peg, 1116045.3.3689_21.peg, ECP029943810_RS02035, 1116045.3.3123.peg, ECP029943810_RS09020, ECP029943810_RS20570, ECP029943810_RS00180, 1116045.3.33_12.peg, 1116045.3.2594_11_19.peg, 1116045.3.3373_7.peg, ECP029943810_RS17510, 1116045.3.3498.peg, ECP029943810_RS13060, ECP029943810_RS16100, ECP029943810_RS06810, 1116045.3.124.peg, ECP029943810_RS21770, ECP029943810_RS02770, ECP029943810_RS12230

Subsystem: Folate metabolism